One subsystem of SRR9222086.asm1 (Gibbons-Lab/2021_microbiome_course_data), a genome-scale metabolic model of an organism or community that the file does not name: 5 reactions and 6 genes.
The model file names no subsystems; reactions are grouped by the subsystem or pathway that their identifiers have in BiGG, VMH, KEGG or MetaCyc, so a group may be only a fragment of its pathway.

- 3-Hydroxypropanal + H+ + NADH <-> 1,3-Propanediol + NAD+ in the cytosol. 1,3-propanediol dehydrogenase (EC 1.1.1.202), encoded by k141_144_11.
- 2 H+ [periplasm] + Menaquinone 8 [cytosol] + Succinate [cytosol] -> Fumarate [cytosol] + 2 H+ [cytosol] + Menaquinol 8 [cytosol]. Fumarate reductase / succinate dehydrogenase (irreversible) (periplasmic, membrane potential dissipating), encoded by k141_139_1 and k141_139_2.
- FAD + Glycerol 3-phosphate <-> Dihydroxyacetone phosphate + FADH2 in the cytosol. Glycerol-3-phosphate dehydrogenase (FAD) (EC 1.1.5.3, 1.1.99.5), encoded by k141_123_13.
- Myo-Inositol + NAD+ -> 2-Inosose + H+ + NADH in the cytosol. Inositol 2-dehydrogenase (EC 1.1.1.18), no gene assigned.
- ATP + Phosphate + Pyruvate -> AMP + H+ + Phosphoenolpyruvate + Diphosphate in the cytosol. Pyruvate,phosphate dikinase. (EC 2.7.9.1), encoded by k141_235_62 or k141_74_19.

Genes: k141_144_11, k141_139_1, k141_139_2, k141_123_13, k141_235_62, k141_74_19

Subsystem: Central Metabolism